CP026386 (sDiegoMart/coralme): Citric Acid Cycle
Organism: an organism or community that the file does not name
7 reactions and 11 genes.
The model file names no subsystems; reactions are grouped by the subsystem or pathway that their identifiers have in BiGG, VMH, KEGG or MetaCyc, so a group may be only a fragment of its pathway.

reaction | equation | compartment | EC | gene rule | PMID
Fumarase | H2O + Fumarate ⇌ L-Malate | cytosol | 4.2.1.2 | G_PA14_53220 or G_PA14_56300 or G_PA14_58030 | -
Malate dehydrogenase (ubiquinone 8 as acceptor) | L-Malate + Ubiquinone-8 → Oxaloacetate + Ubiquinol-8 | cytosol | 1.1.5.4 | G_PA14_19470 or G_PA14_61400 | -
Citrate synthase | H2O + Acetyl-CoA + Oxaloacetate → H+ + Coenzyme A + Citrate | cytosol | 2.3.3.1, 2.3.3.16, 2.3.3.3 | G_PA14_44070 | -
Aconitase (half-reaction A, Citrate hydro-lyase) | Citrate ⇌ H2O + Cis-Aconitate | cytosol | 4.2.1.3, 4.2.1.99 | G_PA14_41470 or G_PA14_44290 | -
Aconitase (half-reaction B, Isocitrate hydro-lyase) | H2O + Cis-Aconitate ⇌ Isocitrate | cytosol | 4.2.1.3, 4.2.1.99 | G_PA14_41470 or G_PA14_44290 | -
Isocitrate dehydrogenase (NADP) | Nicotinamide adenine dinucleotide phosphate + Isocitrate ⇌ Nicotinamide adenine dinucleotide phosphate - reduced + 2-Oxoglutarate + CO2 | cytosol | 1.1.1.42 | G_PA14_30180 or G_PA14_30190 | -
Oxoglutarate dehydrogenase (dihydrolipoamide S-succinyltransferase) | Coenzyme A + S Succinyldihydrolipoamide → Succinyl-CoA + Dihydrolipoamide | cytosol | 2.3.1.61 | G_PA14_44000 | -